Alternate Carbon Metabolism in Escherichia coli str. K-12 substr. MG1655
Subsystem of arg_ana (SBRG/MetPath), a genome-scale metabolic model of Escherichia coli str. K-12 substr. MG1655. It holds 195 reactions and 178 genes.

1. 3-hydroxycinnamate hydroxylase, EC 1.14.13.127
   3-hydroxycinnamic acid + H+ + Nicotinamide adenine dinucleotide - reduced + O2 => 2,3-dihydroxicinnamic acid + H2O + Nicotinamide adenine dinucleotide  (cytosol)
   Genes: mhpA [b0347]

2. 2,3-dihydroxycinnamate 1,2-dioxygenase, EC 1.13.11.16
   2,3-dihydroxicinnamic acid + O2 => H+ + 2-hydroxy-6-ketononatrienedioate  (cytosol)
   Genes: mhpB [b0348]

3. 2-hydroxy-6-ketononotrienedioate hydrolase, EC 3.7.1.14
   H2O + 2-hydroxy-6-ketononatrienedioate => Fumarate + H+ + 2-Oxopent-4-enoate  (cytosol)
   Genes: mhpC [b0349]

4. 2-oxopent-4-enoate hydratase, EC 4.2.1.80
   H2O + 2-Oxopent-4-enoate => 4-Hydroxy-2-oxopentanoate  (cytosol)
   Genes: mhpD [b0350]

5. 4-hydroxy-2-oxopentanoate aldolase, EC 4.1.2, 4.1.2.n4, 4.1.3.39
   4-Hydroxy-2-oxopentanoate => Acetaldehyde + Pyruvate  (cytosol)
   Genes: mhpE [b0352]

6. Aldehyde dehydrogenase (acetaldehyde, NAD), EC 1.2.1.3, 1.2.1.5
   Acetaldehyde + H2O + Nicotinamide adenine dinucleotide => Acetate + 2 H+ + Nicotinamide adenine dinucleotide - reduced  (cytosol)
   Genes: puuC [b1300]

7. Aldehyde dehydrogenase (acetaldehyde, NADP), EC 1.2.1.-, 1.2.1.4, 1.2.1.5
   Acetaldehyde + H2O + Nicotinamide adenine dinucleotide phosphate => Acetate + 2 H+ + Nicotinamide adenine dinucleotide phosphate - reduced  (cytosol)
   Genes: aldB [b3588]

8. 2-dehydro-3-deoxy-6-phosphogalactonate aldolase, EC 4.1.2.21, 4.1.2.55
   2-Dehydro-3-deoxy-D-galactonate 6-phosphate <=> Glyceraldehyde 3-phosphate + Pyruvate  (cytosol)
   Genes: dgoA [b4477]

9. Tagatose-bisphosphate aldolase, EC 4.1.2.40
   D-Tagatose 1,6-biphosphate <=> Dihydroxyacetone phosphate + Glyceraldehyde 3-phosphate  (cytosol)
   Genes: (kbaZ [b3132] and kbaY [b3137]) or (gatZ [b2095] and gatY [b2096])

10. L-fuculose 1-phosphate aldolase, EC 4.1.2.17
   L-Fuculose 1-phosphate <=> Dihydroxyacetone phosphate + L-Lactaldehyde  (cytosol)
   Genes: ygbL [b2738] or fucA [b2800]

11. Glycerol-3-phosphate dehydrogenase (NADP), EC 1.1.1.94
   Glycerol 3-phosphate + Nicotinamide adenine dinucleotide phosphate <=> Dihydroxyacetone phosphate + H+ + Nicotinamide adenine dinucleotide phosphate - reduced  (cytosol)
   Genes: gpsA [b3608]

12. Rhamnulose-1-phosphate aldolase, EC 4.1.2.19
   L-Rhamnulose 1-phosphate <=> Dihydroxyacetone phosphate + L-Lactaldehyde  (cytosol)
   Genes: rhaD [b3902]

13. Lactaldehyde dehydrogenase, EC 1.2.1.22
   H2O + L-Lactaldehyde + Nicotinamide adenine dinucleotide => 2 H+ + L-Lactate + Nicotinamide adenine dinucleotide - reduced  (cytosol)
   Genes: aldA [b1415]

14. Lacaldehyde reductase (S-propane-1,2-diol forming), EC 1.1.1.77
   H+ + L-Lactaldehyde + Nicotinamide adenine dinucleotide - reduced <=> (S)-Propane-1,2-diol + Nicotinamide adenine dinucleotide  (cytosol)
   Genes: fucO [b2799]

15. Methylisocitrate lyase, EC 4.1.3.30
   Methylisocitrate <=> Pyruvate + Succinate  (cytosol)
   Genes: prpB [b0331]

16. Propanoyl-CoA: succinate CoA-transferase, EC 2.8.3.1
   Propanoyl-CoA + Succinate => Propionate (n-C3:0) + Succinyl-CoA  (cytosol)
   Genes: scpC [b2920]

17. Acetate-CoA ligase (ADP-forming), EC 6.2.1.13
   ATP + Coenzyme A + Propionate (n-C3:0) => ADP + Phosphate + Propanoyl-CoA  (cytosol)
   Genes: acs [b4069]

18. 2-methylcitrate synthase, EC 2.3.3.5
   H2O + Oxaloacetate + Propanoyl-CoA => 2-Methylcitrate + Coenzyme A + H+  (cytosol)
   Genes: prpC [b0333]

19. 2-methylcitrate dehydratase, EC 4.2.1.79
   2-Methylcitrate => Cis-2-Methylaconitate + H2O  (cytosol)
   Genes: prpD [b0334]

20. 2-methylisocitrate dehydratase, EC 4.2.1.99
   Cis-2-Methylaconitate + H2O <=> Methylisocitrate  (cytosol)
   Genes: acnB [b0118]

21. Phosphate acetyltransferase, EC 2.3.1.222, 2.3.1.8
   Phosphate + Propanoyl-CoA => Coenzyme A + Propanoyl phosphate  (cytosol)
   Genes: pta [b2297]

22. Propionate kinase, EC 2.7.2.15
   ADP + Propanoyl phosphate <=> ATP + Propionate (n-C3:0)  (cytosol)
   Genes: tdcD [b3115]

23. Methylmalonyl-CoA mutase
   Succinyl-CoA => (S)-Methylmalonyl-CoA  (cytosol)
   Genes: scpA [b2917]

24. Methylmalonyl-CoA decarboxylase, EC 4.1.1.41, 4.1.1.9
   H+ + (S)-Methylmalonyl-CoA => CO2 + Propanoyl-CoA  (cytosol)
   Genes: scpB [b2919]

25. 3-(3-hydroxy-phenyl)propionate hydroxylase, EC 1.14.13.127
   3-(3-hydroxy-phenyl)propionate + H+ + Nicotinamide adenine dinucleotide - reduced + O2 => 3-(2,3-Dihydroxyphenyl)propanoate + H2O + Nicotinamide adenine dinucleotide  (cytosol)
   Genes: mhpA [b0347]

26. 2,3-dihydroxypheylpropionate 1,2-dioxygenase, EC 1.13.11.16
   3-(2,3-Dihydroxyphenyl)propanoate + O2 => H+ + 2-Hydroxy-6-oxonona-2,4-diene-1,9-dioate  (cytosol)
   Genes: mhpB [b0348]

27. 2-hydroxy-6-ketonona-2,4-dienedioic acid hydrolase, EC 3.7.1.14
   H2O + 2-Hydroxy-6-oxonona-2,4-diene-1,9-dioate => H+ + 2-Oxopent-4-enoate + Succinate  (cytosol)
   Genes: mhpC [b0349]

28. Arabinose-5-phosphate isomerase, EC 5.3.1.13
   D-Ribulose 5-phosphate <=> D-Arabinose 5-phosphate  (cytosol)
   Genes: kdsD [b3197] or gutQ [b2708]

29. Alpha-amylase
   1,4-alpha-D-glucan => Maltohexaose  (cytosol)
   Genes: amyA [b1927]

30. Amylomaltase (maltohexaose), EC 2.4.1.25
   Maltose + Maltohexaose => D-Glucose + Maltoheptaose  (cytosol)
   Genes: malQ [b3416]

31. D-glucose O-acetyltransferase, EC 2.3.1.79
   Acetyl-CoA + D-Glucose <=> 6-Acetyl-D-glucose + Coenzyme A  (cytosol)
   Genes: maa [b0459]

32. Xylose isomerase, EC 5.3.1.5
   D-Glucose <=> D-Fructose  (cytosol)
   Genes: xylA [b3565]

33. Hexokinase (D-fructose:ATP), EC 2.7.1.1, 2.7.1.4
   ATP + D-Fructose => ADP + D-Fructose 6-phosphate + H+  (cytosol)
   Genes: mak [b0394]

34. Allulose 6-phosphate epimerase, EC 5.1.3, 5.1.3.-
   Allulose 6-phosphate <=> D-Fructose 6-phosphate  (cytosol)
   Genes: alsE [b4085]

35. D-fructose 6-phosphate phosphatase
   D-Fructose 6-phosphate + H2O => D-Fructose + Phosphate  (cytosol)
   Genes: ybiV [b0822]

36. Mannitol-1-phosphate 5-dehydrogenase, EC 1.1.1.17
   D-Mannitol 1-phosphate + Nicotinamide adenine dinucleotide <=> D-Fructose 6-phosphate + H+ + Nicotinamide adenine dinucleotide - reduced  (cytosol)
   Genes: mtlD [b3600]

37. Mannose-6-phosphate isomerase, EC 5.3.1.8
   D-Mannose 6-phosphate <=> D-Fructose 6-phosphate  (cytosol)
   Genes: manA [b1613]

38. Sorbitol-6-phosphate dehydrogenase, EC 1.1.1.140
   Nicotinamide adenine dinucleotide + D-Sorbitol 6-phosphate <=> D-Fructose 6-phosphate + H+ + Nicotinamide adenine dinucleotide - reduced  (cytosol)
   Genes: srlD [b2705]

39. Maltodextrin glucosidase (maltoheptaose), EC 3.2.1.20
   H2O + Maltoheptaose => D-Glucose + Maltohexaose  (cytosol)
   Genes: malZ [b0403]

40. Maltodextrin glucosidase (maltohexaose), EC 3.2.1.20
   H2O + Maltohexaose => D-Glucose + Maltopentaose  (cytosol)
   Genes: malZ [b0403]

41. Amylomaltase (maltopentaose), EC 2.4.1.25
   Maltose + Maltopentaose => D-Glucose + Maltohexaose  (cytosol)
   Genes: malQ [b3416]

42. Maltodextrin phosphorylase (maltohexaose), EC 2.4.1.1
   Maltohexaose + Phosphate <=> D-Glucose 1-phosphate + Maltopentaose  (cytosol)
   Genes: malP [b3417]

43. Maltodextrin phosphorylase (maltopentaose), EC 2.4.1.1
   Maltopentaose + Phosphate <=> D-Glucose 1-phosphate + Maltotetraose  (cytosol)
   Genes: malP [b3417]

44. Maltodextrin phosphorylase (maltoheptaose), EC 2.4.1.1
   Maltoheptaose + Phosphate <=> D-Glucose 1-phosphate + Maltohexaose  (cytosol)
   Genes: malP [b3417]

45. Phosphoglucomutase, EC 5.4.2.2, 5.4.2.5, 5.4.2.8
   D-Glucose 1-phosphate <=> D-Glucose 6-phosphate  (cytosol)
   Genes: yqaB [b2690] or pgm [b0688]

46. Fructoselysine phosphate deglycase
   Fructoselysine Phosphate + H2O <=> D-Glucose 6-phosphate + L-Lysine  (cytosol)
   Genes: frlB [b3371]

47. Alpha,alpha-trehalose-phosphate synthase (UDP-forming), EC 2.4.1.15
   D-Glucose 6-phosphate + UDPglucose => H+ + Alpha,alpha'-Trehalose 6-phosphate + UDP  (cytosol)
   Genes: otsA [b1896]

48. Trehalose-6-phosphate hydrolase, EC 3.2.1.122, 3.2.1.93
   H2O + Alpha,alpha'-Trehalose 6-phosphate => D-Glucose 6-phosphate + D-Glucose  (cytosol)
   Genes: treC [b4239]

49. Trehalose-phosphatase, EC 3.1.3.12
   H2O + Alpha,alpha'-Trehalose 6-phosphate => Phosphate + Trehalose  (cytosol)
   Genes: otsB [b1897]

50. Alpha,alpha-trehalase, EC 3.2.1.28
   H2O + Trehalose => 2 D-Glucose  (cytosol)
   Genes: treF [b3519]

51. UDPglucose--hexose-1-phosphate uridylyltransferase, EC 2.7.7.12
   Alpha-D-Galactose 1-phosphate + UDPglucose <=> D-Glucose 1-phosphate + UDPgalactose  (cytosol)
   Genes: galT [b0758]

52. UDPglucose 4-epimerase, EC 5.1.3.2
   UDPglucose <=> UDPgalactose  (cytosol)
   Genes: galE [b0759]

53. Amylomaltase (maltotetraose), EC 2.4.1.25
   Maltose + Maltotetraose => D-Glucose + Maltopentaose  (cytosol)
   Genes: malQ [b3416]

54. Maltodextrin glucosidase (maltopentaose), EC 3.2.1.20, 3.2.1.74
   H2O + Maltopentaose => D-Glucose + Maltotetraose  (cytosol)
   Genes: malZ [b0403]

55. Maltodextrin glucosidase (maltotetraose)
   H2O + Maltotetraose => D-Glucose + Maltotriose  (cytosol)
   Genes: malZ [b0403]

56. Amylomaltase (maltotriose), EC 2.4.1.25
   Maltose + Maltotriose => D-Glucose + Maltotetraose  (cytosol)
   Genes: malQ [b3416]

57. Maltodextrin glucosidase (maltotriose), EC 3.2.1.20
   H2O + Maltotriose => D-Glucose + Maltose  (cytosol)
   Genes: malZ [b0403]

58. Maltose O-acetyltransferase, EC 2.3.1.79
   Acetyl-CoA + Maltose <=> Acetyl-maltose + Coenzyme A  (cytosol)
   Genes: maa [b0459]

59. Alpha-amylase (periplasm)
   1,4-alpha-D-glucan => Maltohexaose  (periplasm)
   Genes: malS [b3571]

60. Arbutin 6-phosphate glucohydrolase, EC 3.2.1.86
   Arbutin 6-phosphate + H2O => D-Glucose 6-phosphate + Hydroquinone  (cytosol)
   Genes: bglA [b2901]

61. N-acetylmuramate 6-phosphate hydrolase, EC 4.2.1.126
   N-acetylmuramate 6-phosphate + H2O => N-Acetyl-D-glucosamine 6-phosphate + D-Lactate  (cytosol)
   Genes: murQ [b2428]

62. N-acetylglucosamine-6-phosphate deacetylase, EC 3.5.1.25
   N-Acetyl-D-glucosamine 6-phosphate + H2O => Acetate + D-Glucosamine 6-phosphate  (cytosol)
   Genes: nagA [b0677]

63. Glucosamine-6-phosphate deaminase, EC 3.5.99.6
   D-Glucosamine 6-phosphate + H2O => D-Fructose 6-phosphate + Ammonium  (cytosol)
   Genes: nagB [b0678]

64. N-acetylmannosamine 6-phosphate epimerase, EC 5.1.3.9
   N-Acetyl-D-mannosamine 6-phosphate <=> N-Acetyl-D-glucosamine 6-phosphate  (cytosol)
   Genes: nanE [b3223]

65. N-Acetylneuraminate lyase, EC 4.1.3.3
   N-Acetylneuraminate => N-Acetyl-D-mannosamine + Pyruvate  (cytosol)
   Genes: nanA [b3225]

66. N-acetyl-D-mannosamine kinase, EC 2.7.1.60
   N-Acetyl-D-mannosamine + ATP => N-Acetyl-D-mannosamine 6-phosphate + ADP + H+  (cytosol)
   Genes: nanK [b3222]

67. Adenosine hydrolase, EC 3.2.2.1, 3.2.2.7, 3.2.2.8
   Adenosine + H2O => Adenine + D-Ribose  (cytosol)
   Genes: rihC [b0030]

68. Ribokinase, EC 2.7.1.15
   ATP + D-Ribose => ADP + H+ + Alpha-D-Ribose 5-phosphate  (cytosol)
   Genes: rbsK [b3752]

69. Phosphopentomutase, EC 5.4.2, 5.4.2.2, 5.4.2.7
   Alpha-D-Ribose 1-phosphate <=> Alpha-D-Ribose 5-phosphate  (cytosol)
   Genes: yhfW [b3380] or deoB [b4383]

70. Ribose 5-phosphate phosphatase
   H2O + Alpha-D-Ribose 5-phosphate => Phosphate + D-Ribose  (cytosol)
   Genes: ybiV [b0822]

71. Alcohol dehydrogenase (glycerol), EC 1.1.1.21, 1.1.1.72
   D-Glyceraldehyde + H+ + Nicotinamide adenine dinucleotide - reduced <=> Glycerol + Nicotinamide adenine dinucleotide  (cytosol)
   Genes: frmA [b0356]

72. Glycerol dehydrogenase, EC 1.1.1.6
   Glycerol + Nicotinamide adenine dinucleotide => Dihydroxyacetone + H+ + Nicotinamide adenine dinucleotide - reduced  (cytosol)
   Genes: gldA [b3945]

73. Dihydroxyacetone phosphotransferase, EC 2.7.1.121
   Dihydroxyacetone + Phosphoenolpyruvate => Dihydroxyacetone phosphate + Pyruvate  (cytosol)
   Genes: dhaK [b1200] and dhaL [b1199] and dhaM [b1198] and ptsH [b2415] and ptsI [b2416]

74. Glycerol kinase, EC 2.7.1.30
   ATP + Glycerol => ADP + Glycerol 3-phosphate + H+  (cytosol)
   Genes: glpK [b3926]

75. Glycerol-3-phosphatase, EC 3.1.3.2, 3.1.3.21
   Glycerol 3-phosphate + H2O => Glycerol + Phosphate  (cytosol)
   Genes: ybiV [b0822]

76. Aldehyde dehydrogenase (phenylacetaldehyde, NAD), EC 1.2.1.39, 1.2.1.5
   H2O + Nicotinamide adenine dinucleotide + Phenylacetaldehyde <=> 2 H+ + Nicotinamide adenine dinucleotide - reduced + Phenylacetic acid  (cytosol)
   Genes: feaB [b1385]

77. Phenylacetate-CoA ligase, EC 6.2.1.30
   ATP + Coenzyme A + Phenylacetic acid => AMP + Phenylacetyl-CoA + Diphosphate  (cytosol)
   Genes: paaK [b1398]

78. Ring 1,2-phenylacetyl-CoA epoxidase (NADPH)
   H+ + Nicotinamide adenine dinucleotide phosphate - reduced + O2 + Phenylacetyl-CoA => H2O + Nicotinamide adenine dinucleotide phosphate + Ring 1,2-epoxyphenylacetyl-CoA  (cytosol)
   Genes: paaA [b1388] and paaB [b1389] and paaC [b1390] and paaD [b1391] and paaE [b1392]

79. Ring 1,2-epoxyphenylacetyl-CoA isomerase (oxepin-CoA forming)
   Ring 1,2-epoxyphenylacetyl-CoA <=> 2-oxepin-2(3H)-ylideneacetyl-CoA  (cytosol)
   Genes: paaG [b1394]

80. Oxepin-CoA hydrolase/ 3-oxo-5,6-dehydrosuberyl-CoA semialdehyde dehydrogenase (NADP+)
   2-oxepin-2(3H)-ylideneacetyl-CoA + 2 H2O + Nicotinamide adenine dinucleotide phosphate => 3-oxo-5,6-dehydrosuberyl-CoA + 2 H+ + Nicotinamide adenine dinucleotide phosphate - reduced  (cytosol)
   Genes: paaZ [b1387]

81. 3-oxo-5,6-dehydrosuberyl-CoA thiolase, EC 2.3.1.223
   3-oxo-5,6-dehydrosuberyl-CoA + Coenzyme A => 2,3-dehydroadipyl-CoA + Acetyl-CoA  (cytosol)
   Genes: paaG [b1394] and paaJ [b1397]

82. 2,3-dehydroadipyl-CoA hydratase, EC 4.2.1.17
   2,3-dehydroadipyl-CoA + H2O <=> (3S)-3-Hydroxyadipyl-CoA  (cytosol)
   Genes: paaF [b1393]

83. 3-hydroxyadipyl-CoA dehydrogenase (NAD+), EC 1.1.1.157, 1.1.1.35
   (3S)-3-Hydroxyadipyl-CoA + Nicotinamide adenine dinucleotide <=> H+ + Nicotinamide adenine dinucleotide - reduced + 3-Oxoadipyl-CoA  (cytosol)
   Genes: paaH [b1395]

84. 3-oxoadipyl-CoA thiolase, EC 2.3.1.16, 2.3.1.174
   Coenzyme A + 3-Oxoadipyl-CoA => Acetyl-CoA + Succinyl-CoA  (cytosol)
   Genes: paaJ [b1397]

85. Acetyl-CoA:acetoacetyl-CoA transferase, EC 2.8.3.8, 2.8.3.9
   Acetoacetate + Acetyl-CoA => Acetoacetyl-CoA + Acetate  (cytosol)
   Genes: atoD [b2221] and atoA [b2222]

86. Acetyl-CoA:butyrate-CoA transferase, EC 2.8.3.8
   Acetyl-CoA + Butyrate (n-C4:0) => Acetate + Butanoyl-CoA  (cytosol)
   Genes: atoD [b2221] and atoA [b2222]

87. Acetyl-CoA:hexanoate-CoA transferase, EC 2.8.3.8
   Acetyl-CoA + Hexanoate (n-C6:0) => Acetate + Hexanoyl-CoA (n-C6:0CoA)  (cytosol)
   Genes: atoD [b2221] and atoA [b2222]

88. Aldehyde dehydrogenase (propanal, NADP)
   H2O + Nicotinamide adenine dinucleotide phosphate + Propanal => 2 H+ + Nicotinamide adenine dinucleotide phosphate - reduced + Propionate (n-C3:0)  (cytosol)
   Genes: aldB [b3588]

89. Aldehyde dehydrogenase (butanal, NAD)
   Butanal + H2O + Nicotinamide adenine dinucleotide => Butyrate (n-C4:0) + 2 H+ + Nicotinamide adenine dinucleotide - reduced  (cytosol)

90. Allose kinase, EC 2.7.1.55
   D-Allose + ATP => ADP + D-Allose 6-phosphate + H+  (cytosol)
   Genes: alsK [b4084]

91. Allose 6-phosphate isomerase, EC 5.3.1.6
   D-Allose 6-phosphate <=> Allulose 6-phosphate  (cytosol)
   Genes: rpiB [b4090]

92. Allantoate amidohydrolase, EC 3.5.3.9
   Allantoate + 2 H+ + 2 H2O => CO2 + 2 Ammonium + (-)-Ureidoglycolate  (cytosol)
   Genes: allC [b0516]

93. Ureidoglycolate dehydrogenase, EC 1.1.1.154, 1.1.1.350
   Nicotinamide adenine dinucleotide + (-)-Ureidoglycolate => H+ + Nicotinamide adenine dinucleotide - reduced + Oxalureate  (cytosol)
   Genes: allD [b0517]

94. Altronate hydrolase, EC 4.2.1.7
   D-Altronate => 2-Dehydro-3-deoxy-D-gluconate + H2O  (cytosol)
   Genes: uxaA [b3091]

95. 2-dehydro-3-deoxygluconokinase, EC 2.7.1.178, 2.7.1.45
   2-Dehydro-3-deoxy-D-gluconate + ATP => 2-Dehydro-3-deoxy-D-gluconate 6-phosphate + ADP + H+  (cytosol)
   Genes: kdgK [b3526]

96. L-arabinose isomerase, EC 5.3.1.4, 5.3.1.5
   L-Arabinose <=> L-Ribulose  (cytosol)
   Genes: araA [b0062]

97. L-ribulokinase (L-ribulose), EC 2.7.1.16
   ATP + L-Ribulose => ADP + H+ + L-Ribulose 5-phosphate  (cytosol)
   Genes: araB [b0063]

98. L-ribulose-phosphate 4-epimerase, EC 5.1.3.4
   L-Ribulose 5-phosphate <=> D-Xylulose 5-phosphate  (cytosol)
   Genes: ulaF [b4198] or sgbE [b3583] or araD [b0061]

99. L-ascorbate 6-phosphate lactonase, EC 3.1.1, 3.1.1.-
   L-ascorbate-6-phosphate + H2O => 3-keto-L-gulonate-6-phosphate + H+  (cytosol)
   Genes: ulaG [b4192]

100. 3-keto-L-gulonate 6-phosphate decarboxylase, EC 4.1.1.85
   3-keto-L-gulonate-6-phosphate + H+ => CO2 + L-Xylulose 5-phosphate  (cytosol)
   Genes: ulaD [b4196] or sgbH [b3581]

101. L-xylulose 5-phosphate 3-epimerase, EC 5.-.-.-, 5.1.3.22
   L-Xylulose 5-phosphate => L-Ribulose 5-phosphate  (cytosol)
   Genes: ulaE [b4197]

102. Cinnamate dioxygenase, EC 1.14.12.19
   Trans-Cinnamate + H+ + Nicotinamide adenine dinucleotide - reduced + O2 => Cis-3-(3-carboxyethenyl)-3,5-cyclohexadiene-1,2-diol + Nicotinamide adenine dinucleotide  (cytosol)
   Genes: hcaE [b2538] and hcaF [b2539] and hcaC [b2540] and hcaD [b2542]

103. 2,3-dihydroxycinnamate dehydrogenase, EC 1.3.1.87
   Cis-3-(3-carboxyethenyl)-3,5-cyclohexadiene-1,2-diol + Nicotinamide adenine dinucleotide => 2,3-dihydroxicinnamic acid + H+ + Nicotinamide adenine dinucleotide - reduced  (cytosol)
   Genes: hcaB [b2541]

104. Cytidine hydrolase, EC 3.2.2.3, 3.2.2.8
   Cytidine + H2O => Cytosine + D-Ribose  (cytosol)
   Genes: rihB [b2162] or rihA [b0651] or rihC [b0030]

105. 2,3-diaminopropionate amonnia lyase, EC 4.3.1.15
   2,3-diaminopropionate + H2O => 2 Ammonium + Pyruvate  (cytosol)
   Genes: ygeX [b2871]

106. Diacetylchitobiose-6-phosphate hydrolase
   Diacetylchitobiose-6-phosphate + H2O => N-Acetyl-D-glucosamine + N-Acetyl-D-glucosamine 6-phosphate  (cytosol)
   Genes: chbF [b1734]

107. Dihydropteridine reductase, EC 1.5.1.34
   6,7-Dihydropteridine + 3 H+ + Nicotinamide adenine dinucleotide phosphate - reduced => Nicotinamide adenine dinucleotide phosphate + 5,6,7,8-tetrahydropteridine  (cytosol)
   Genes: nfsB [b0578] Closed in the default model.

108. Dihydropteridine reductase (NADH), EC 1.5.1.34
   6,7-Dihydropteridine + 3 H+ + Nicotinamide adenine dinucleotide - reduced => Nicotinamide adenine dinucleotide + 5,6,7,8-tetrahydropteridine  (cytosol)
   Genes: nfsB [b0578] Closed in the default model.

109. 2,5-diketo-D-gluconate reductase
   2,5-diketo-D-gluconate + H+ + Nicotinamide adenine dinucleotide phosphate - reduced => 2-Dehydro-L-gulonate + Nicotinamide adenine dinucleotide phosphate  (cytosol)
   Genes: dkgB [b0207] or dkgA [b3012]

110. 2-Dehydro-L-gulonate reductase to gluconate (NADH)
   2-Dehydro-L-gulonate + H+ + Nicotinamide adenine dinucleotide - reduced => D-Gluconate + Nicotinamide adenine dinucleotide  (cytosol)
   Genes: ghrB [b3553]

111. 5-dehydro-D-gluconate reductase, EC 1.1.1, 1.1.1.69
   5-Dehydro-D-gluconate + H+ + Nicotinamide adenine dinucleotide phosphate - reduced <=> D-Gluconate + Nicotinamide adenine dinucleotide phosphate  (cytosol)
   Genes: idnO [b4266]

112. Gluconokinase, EC 2.7.1.12
   ATP + D-Gluconate => 6-Phospho-D-gluconate + ADP + H+  (cytosol)
   Genes: idnK [b4268] or gntK [b3437]

113. 2-Dehydro-L-gulonate reductase to gluconate (NADPH)
   2-Dehydro-L-gulonate + H+ + Nicotinamide adenine dinucleotide phosphate - reduced => D-Gluconate + Nicotinamide adenine dinucleotide phosphate  (cytosol)
   Genes: ghrB [b3553]

114. 2-dehydro-L-gulonate reductase (NADH)
   2-Dehydro-L-gulonate + H+ + Nicotinamide adenine dinucleotide - reduced => L-Idonate + Nicotinamide adenine dinucleotide  (cytosol)
   Genes: ghrB [b3553]

115. L-idonate 5-dehydrogenase, EC 1.1.1.264, 1.1.1.366
   5-Dehydro-D-gluconate + H+ + Nicotinamide adenine dinucleotide - reduced <=> L-Idonate + Nicotinamide adenine dinucleotide  (cytosol)
   Genes: idnD [b4267]

116. 2-dehydro-L-gulonate reductase (NADPH)
   2-Dehydro-L-gulonate + H+ + Nicotinamide adenine dinucleotide phosphate - reduced => L-Idonate + Nicotinamide adenine dinucleotide phosphate  (cytosol)
   Genes: ghrB [b3553]

117. 2,5-diketo-D-gluconate reductase (NADH)
   2,5-diketo-D-gluconate + H+ + Nicotinamide adenine dinucleotide - reduced => 5-Dehydro-D-gluconate + Nicotinamide adenine dinucleotide  (cytosol)
   Genes: ghrB [b3553]

118. L-indonate 5-dehydrogenase (NADP), EC 1.1.1.264
   5-Dehydro-D-gluconate + H+ + Nicotinamide adenine dinucleotide phosphate - reduced => L-Idonate + Nicotinamide adenine dinucleotide phosphate  (cytosol)
   Genes: idnD [b4267]

119. 2,5-diketo-D-gluconate reductase (NADPH), EC 1.1.1, 1.1.1.215
   2,5-diketo-D-gluconate + H+ + Nicotinamide adenine dinucleotide phosphate - reduced => 5-Dehydro-D-gluconate + Nicotinamide adenine dinucleotide phosphate  (cytosol)
   Genes: ghrB [b3553]

120. 2,3 dioxo-L-gulonate reductase, EC 1.1.1.130
   2,3-Dioxo-L-gulonate + H+ + Nicotinamide adenine dinucleotide - reduced => 3-Dehydro-L-gulonate + Nicotinamide adenine dinucleotide  (cytosol)
   Genes: yiaK [b3575]

121. 3-keto-L-gulonate kinase, EC 2.7.1.53
   3-Dehydro-L-gulonate + ATP => 3-keto-L-gulonate-6-phosphate + ADP + H+  (cytosol)
   Genes: lyxK [b3580]

122. D(-)-tartrate dehydratase, EC 4.2.1.81
   D-tartrate => H2O + Oxaloacetate  (cytosol)
   Genes: fumB [b4122]

123. L-fucose isomerase, EC 5.3.1.3
   L-Fucose <=> L-fuculose  (cytosol)
   Genes: fucI [b2802]

124. L-fuculokinase, EC 2.7.1.51
   ATP + L-fuculose => ADP + L-Fuculose 1-phosphate + H+  (cytosol)
   Genes: fucK [b2803]

125. Beta-fructofuranosidase, EC 3.2.1.26
   H2O + Sucrose 6-phosphate => D-Fructose + D-Glucose 6-phosphate  (cytosol)

126. Fructose-1-phosphate kinase, EC 2.7.1.56
   ATP + D-Fructose 1-phosphate => ADP + D-Fructose 1,6-bisphosphate + H+  (cytosol)
   Genes: fruK [b2168]

127. Fructoselysine 3-epimerase
   Psicoselysine <=> Fructoselysine  (cytosol)
   Genes: frlC [b4474]

128. Fructoselysine Kinase
   ATP + Fructoselysine => ADP + Fructoselysine Phosphate + H+  (cytosol)
   Genes: frlD [b3374]

129. Glycerol-2-phosphate phosphatase, EC 3.1.3.19
   Glycerol 2-phosphate + H2O => Glycerol + Phosphate  (cytosol)
   Genes: suhB [b2533]

130. Glycerol 2-phosphate phosphatase (periplasmic), EC 3.1.3.19
   Glycerol 2-phosphate + H2O => Glycerol + Phosphate  (periplasm)
   Genes: aphA [b4055]

131. Galactarate dehydratase, EC 4.2.1.42
   D-Galactarate => 5-Dehydro-4-deoxy-D-glucarate + H2O  (cytosol)
   Genes: garD [b3128]

132. 5-dehydro-4-deoxyglucarate aldolase, EC 4.1.2.20
   5-Dehydro-4-deoxy-D-glucarate => 2-Hydroxy-3-oxopropanoate + Pyruvate  (cytosol)
   Genes: garL [b3126]

133. Hydroxypyruvate isomerase, EC 5.3.1.22
   Hydroxypyruvate <=> 2-Hydroxy-3-oxopropanoate  (cytosol)
   Genes: hyi [b0508]

134. Tartronate semialdehyde reductase, EC 1.1.1, 1.1.1.60
   2-Hydroxy-3-oxopropanoate + H+ + Nicotinamide adenine dinucleotide - reduced <=> (R)-Glycerate + Nicotinamide adenine dinucleotide  (cytosol)
   Genes: glxR [b0509] or garR [b3125]

135. L-galactonate oxidoreductase, EC 1.1.1.
   L-Galactonate + Nicotinamide adenine dinucleotide => H+ + Nicotinamide adenine dinucleotide - reduced + D-Tagaturonate  (cytosol)
   Genes: lgoD [b4358]

136. Glucuronate isomerase (D-galacturonate), EC 5.3.1.12
   D-Galacturonate <=> D-Tagaturonate  (cytosol)
   Genes: uxaC [b3092]

137. Tagaturonate reductase, EC 1.1.1.58
   D-Altronate + Nicotinamide adenine dinucleotide <=> H+ + Nicotinamide adenine dinucleotide - reduced + D-Tagaturonate  (cytosol)
   Genes: uxaB [b1521]

138. Galactonate dehydratase, EC 4.2.1.140, 4.2.1.6
   D-Galactonate => 2-Dehydro-3-deoxy-D-galactonate + H2O  (cytosol)
   Genes: dgoD [b4478]

139. 2-dehydro-3-deoxygalactonokinase, EC 2.7.1.178, 2.7.1.58
   2-Dehydro-3-deoxy-D-galactonate + ATP => 2-Dehydro-3-deoxy-D-galactonate 6-phosphate + ADP + H+  (cytosol)
   Genes: dgoK [b3693]

140. Aldose-1-epimerase, EC 5.1.3.3
   Beta D-Galactose => D-Galactose  (periplasm)
   Genes: galM [b0756]

141. A-galactosidase (melibiose), EC 3.2.1.22
   H2O + Melibiose => D-Galactose + D-Glucose  (cytosol)
   Genes: melA [b4119]

142. Galactokinase, EC 2.7.1.6
   ATP + D-Galactose <=> ADP + Alpha-D-Galactose 1-phosphate + H+  (cytosol)
   Genes: wcaK [b2045] or galK [b0757]

143. Glucarate dehydratase, EC 4.2.1.40
   D-Glucarate => 5-Dehydro-4-deoxy-D-glucarate + H2O  (cytosol)
   Genes: gudX [b2788] or gudD [b2787]

144. Galactitol-1-phosphate dehydrogenase, EC 1.1.1.251, 1.1.1.
   Galactitol 1-phosphate + Nicotinamide adenine dinucleotide <=> H+ + Nicotinamide adenine dinucleotide - reduced + D-Tagatose 6-phosphate  (cytosol)
   Genes: gatD [b2091]

145. Phosphofructokinase, EC 2.7.1.11, 2.7.1.144, 2.7.1.56
   ATP + D-Tagatose 6-phosphate => ADP + H+ + D-Tagatose 1,6-biphosphate  (cytosol)
   Genes: pfkA [b3916]

146. Glucuronate isomerase (D-glucuronate), EC 5.3.1.12
   D-Glucuronate <=> D-Fructuronate  (cytosol)
   Genes: uxaC [b3092]

147. Mannonate oxidoreductase, EC 1.1.1.57
   D-Mannonate + Nicotinamide adenine dinucleotide <=> D-Fructuronate + H+ + Nicotinamide adenine dinucleotide - reduced  (cytosol)
   Genes: uxuB [b4323]

148. Hydroxypyruvate reductase (NADH), EC 1.1.1.26, 1.1.1.29, 1.1.1.81
   H+ + Hydroxypyruvate + Nicotinamide adenine dinucleotide - reduced => (R)-Glycerate + Nicotinamide adenine dinucleotide  (cytosol)
   Genes: ghrA [b1033] or ghrB [b3553]

149. Hydroxypyruvate reductase (NADPH), EC 1.1.1, 1.1.1.79, 1.1.1.81
   H+ + Hydroxypyruvate + Nicotinamide adenine dinucleotide phosphate - reduced => (R)-Glycerate + Nicotinamide adenine dinucleotide phosphate  (cytosol)
   Genes: ghrA [b1033] or ghrB [b3553]

150. B-galactosidase, EC 3.2.1.108, 3.2.1.23
   H2O + Lactose => D-Galactose + D-Glucose  (cytosol)
   Genes: lacZ [b0344]

151. B-galactosidase, EC 3.2.1.108, 3.2.1.23
   H2O + Lactose => D-Galactose + D-Glucose  (periplasm)
   Genes: bglX [b2132]

152. Lyxose isomerase, EC 5.3.1.-
   L-Lyxose => L-Xylulose  (cytosol)
   Genes: rhaA [b3903]

153. L-xylulokinase, EC 2.7.1.53
   ATP + L-Xylulose => ADP + H+ + L-Xylulose 5-phosphate  (cytosol)
   Genes: araB [b0063] or lyxK [b3580]

154. Malate decarboxylating oxidoreductase (decarboxylating), EC 1.1.1.83
   D-Malate + Nicotinamide adenine dinucleotide => CO2 + Nicotinamide adenine dinucleotide - reduced + Pyruvate  (cytosol)
   Genes: dmlA [b1800]

155. 2-O-alpha-mannosyl-6-phosphate-D-glycerate hydrolase, EC 3.2.1.170
   H2O + 2(alpha-D-Mannosyl-6-phosphate)-D-glycerate => (R)-Glycerate + D-Mannose 6-phosphate  (cytosol)
   Genes: mngB [b0732]

156. Mannose 6-phosphate phosphatase
   H2O + D-Mannose 6-phosphate => D-Mannose + Phosphate  (cytosol)
   Genes: ybiV [b0822]

157. Hexokinase (D-mannose:ATP), EC 2.7.1.1, 2.7.1.7
   ATP + D-Mannose => ADP + H+ + D-Mannose 6-phosphate  (cytosol)

158. Phosphomannomutase, EC 5.4.2.8
   D-Mannose 1-phosphate <=> D-Mannose 6-phosphate  (cytosol)
   Genes: cpsG [b2048]

159. D-mannonate hydrolyase, EC 4.2.1.8
   D-Mannonate => 2-Dehydro-3-deoxy-D-gluconate + H2O  (cytosol)
   Genes: uxuA [b4322]

160. 2-Oxobutanoate formate lyase, EC 2.3.1, 2.3.1.54
   2-Oxobutanoate + Coenzyme A => Formate + Propanoyl-CoA  (cytosol)
   Genes: ((pflA [b0902] and pflB [b0903]) and grcA [b2579]) or (pflA [b0902] and pflB [b0903]) or (pflA [b0902] and tdcE [b3114])

161. Formyl-CoA Transferase, EC 2.8.3.16
   Formyl-CoA + Oxalate <=> Formate + Oxalyl-CoA  (cytosol)
   Genes: frc [b2374]

162. Oxalyl-CoA decarboxylase, EC 4.1.1.8
   H+ + Oxalyl-CoA => CO2 + Formyl-CoA  (cytosol)
   Genes: oxc [b2373]

163. Phosphoglycolate phosphatase, EC 3.1.3.18
   2-Phosphoglycolate + H2O => Glycolate + Phosphate  (cytosol)
   Genes: gph [b3385]

164. Glycolate oxidase
   Glycolate + Ubiquinone-8 => Glyoxylate + Ubiquinol-8  (cytosol)
   Genes: glcD [b2979] and glcF [b4467] and glcE [b4468]

165. Glycolate oxidase
   Glycolate + Menaquinone 8 => Glyoxylate + Menaquinol 8  (cytosol)
   Genes: glcD [b2979] and glcF [b4467] and glcE [b4468]

166. Glycolate oxidase
   2-Demethylmenaquinone 8 + Glycolate => 2-Demethylmenaquinol 8 + Glyoxylate  (cytosol)
   Genes: glcD [b2979] and glcF [b4467] and glcE [b4468]

167. Phytase (periplasm)
   6 H2O + Myo-Inositol hexakisphosphate => Myo-Inositol + 6 Phosphate  (periplasm)
   Genes: appA [b0980]

168. Phosphopentomutase 2 (deoxyribose), EC 5.4.2.7
   2-Deoxy-D-ribose 1-phosphate <=> 2-Deoxy-D-ribose 5-phosphate  (cytosol)
   Genes: deoB [b4383]

169. Deoxyribose-phosphate aldolase, EC 4.1.2.4
   2-Deoxy-D-ribose 5-phosphate => Acetaldehyde + Glyceraldehyde 3-phosphate  (cytosol)
   Genes: deoC [b4381]

170. Phenylpropanoate Dioxygenase, EC 1.14.12.19
   H+ + Nicotinamide adenine dinucleotide - reduced + O2 + Phenylpropanoate => Cis-3-(3-carboxyethyl)-3,5-cyclohexadiene-1,2-diol + Nicotinamide adenine dinucleotide  (cytosol)
   Genes: hcaE [b2538] and hcaF [b2539] and hcaC [b2540] and hcaD [b2542]

171. 2,3-dihydroxyphenylpropionate dehydrogenase, EC 1.3.1.87
   Cis-3-(3-carboxyethyl)-3,5-cyclohexadiene-1,2-diol + Nicotinamide adenine dinucleotide => 3-(2,3-Dihydroxyphenyl)propanoate + H+ + Nicotinamide adenine dinucleotide - reduced  (cytosol)
   Genes: hcaB [b2541]

172. Ribose 1-phosphokinase
   ATP + Alpha-D-Ribose 1-phosphate => ADP + H+ + D-Ribose 1,5-bisphosphate  (cytosol)

173. Ribose-1,5-bisphosphokinase, EC 2.7.4.23
   ATP + D-Ribose 1,5-bisphosphate => ADP + 5-Phospho-alpha-D-ribose 1-diphosphate  (cytosol)
   Genes: phnN [b4094]

174. Ribose 5-phosphate phosphatase
   H2O + Alpha-D-Ribose 5-phosphate => Phosphate + D-Ribose  (periplasm)
   Genes: aphA [b4055]

175. L-rhamnose isomerase, EC 5.3.1.14
   L-Rhamnose <=> L-Rhamnulose  (cytosol)
   Genes: rhaA [b3903]

176. Rhamnulokinase, EC 2.7.1.5
   ATP + L-Rhamnulose => ADP + H+ + L-Rhamnulose 1-phosphate  (cytosol)
   Genes: rhaB [b3904]

177. L(+)-tartrate dehydratase, EC 4.2.1.32
   L-tartrate => H2O + Oxaloacetate  (cytosol)
   Genes: ttdA [b3061] and ttdB [b3062]

178. Taurine dioxygenase, EC 1.14.11.17
   2-Oxoglutarate + O2 + Taurine => Aminoacetaldehyde + CO2 + H+ + Sulfite + Succinate  (cytosol)
   Genes: tauD [b0368]

179. Alpha,alpha-trehalase (periplasm), EC 3.2.1.28
   H2O + Trehalose => 2 D-Glucose  (periplasm)
   Genes: treA [b1197]

180. UDP-N-acetyl-D-galactosamine pyrophosphohydrolase (periplasm), EC 3.6.1.45
   H2O + UDP-N-acetyl-D-galactosamine => N-Acetyl-D-galactosamine 1-phosphate + 2 H+ + UMP  (periplasm)
   Genes: ushA [b0480]

181. N-acetyl-D-galactosamine 1-phosphatase (periplasm), EC 3.1.3.10
   N-Acetyl-D-galactosamine 1-phosphate + H2O => N-Acetyl-D-galactosamine + Phosphate  (periplasm)

182. UDP-N-acetyl-D-glucosamine pyrophosphohydrolase (periplasm), EC 3.6.1.45
   H2O + UDP-N-acetyl-D-glucosamine => N-Acetyl-D-glucosamine 1-phosphate + 2 H+ + UMP  (periplasm)
   Genes: ushA [b0480]

183. N-acetyl-D-glucosamine 1-phosphatase (periplasm), EC 3.1.3.10
   N-Acetyl-D-glucosamine 1-phosphate + H2O => N-Acetyl-D-glucosamine + Phosphate  (periplasm)

184. UDPgalactose pyrophosphohydrolase, EC 3.6.1.45
   H2O + UDPgalactose => Alpha-D-Galactose 1-phosphate + 2 H+ + UMP  (periplasm)
   Genes: ushA [b0480]

185. D-galactose 1-phosphatase, EC 3.1.3.94
   Alpha-D-Galactose 1-phosphate + H2O => D-Galactose + Phosphate  (periplasm)
   Genes: agp [b1002]

186. UDPglucose pyrophosphohydrolase, EC 3.6.1.45, 3.6.1.8, 3.6.1.9
   H2O + UDPglucose => D-Glucose 1-phosphate + 2 H+ + UMP  (periplasm)
   Genes: ushA [b0480]

187. UDP-D-glucuronate pyrophosphohydrolase (periplasm)
   H2O + UDP-D-glucuronate => D-Glucuronate 1-phosphate + 2 H+ + UMP  (periplasm)
   Genes: ushA [b0480]

188. Glucuronate 1-phosphate phosphatase (periplasm)
   D-Glucuronate 1-phosphate + H2O => D-Glucuronate + Phosphate  (periplasm)

189. Uridine hydrolase, EC 3.2.2.3
   H2O + Uridine => D-Ribose + Uracil  (cytosol)
   Genes: rihB [b2162] or rihA [b0651] or rihC [b0030]

190. Xylose isomerase, EC 5.3.1.5
   D-Xylose <=> D-Xylulose  (cytosol)
   Genes: xylA [b3565]

191. Xylulokinase, EC 2.7.1.17
   ATP + D-Xylulose => ADP + H+ + D-Xylulose 5-phosphate  (cytosol)
   Genes: araB [b0063] or xylB [b3564]

192. Gamma-glutamyl-gamma aminobutyric acid dehydrogenase, EC 1.2.1.-
   Gamma-glutamyl-gamma-butyraldehyde + H2O + Nicotinamide adenine dinucleotide phosphate <=> Gamma-glutamyl-gamma aminobutyric acid + 2 H+ + Nicotinamide adenine dinucleotide phosphate - reduced  (cytosol)
   Genes: puuC [b1300]

193. Gamma-glutamyl-gamma-aminobutyric acid hydrolase, EC 3.5.1.94
   Gamma-glutamyl-gamma aminobutyric acid + H2O => 4-Aminobutanoate + L-Glutamate  (cytosol)
   Genes: puuD [b1298]

194. Gamma glutamyl putrescine synthase, EC 6.3.1.11
   ATP + L-Glutamate + Putrescine => ADP + Gamma-glutamyl-putrescine + H+ + Phosphate  (cytosol)
   Genes: puuA [b1297]

195. Gamma glutamyl putrescine oxidase
   Gamma-glutamyl-putrescine + H2O + O2 => Gamma-glutamyl-gamma-butyraldehyde + Hydrogen peroxide + Ammonium  (cytosol)
   Genes: puuB [b1301]